Valine, leucine and isoleucine degradation - Prochlorococcus sp. MIT 0801
KEGG pathway prm00280
Organism: Prochlorococcus sp. MIT 0801 (Prokaryotes > Bacteria > Cyanobacteriota > Prochlorococcus)
Derived from the reference map by orthology, which does not show that the pathway is active here.
Class: Metabolism > Amino acid metabolism

## Reactions
* L-Leucine <=> 4-Methyl-2-oxopentanoate. L-Leucine + 2-Oxoglutarate <=> 4-Methyl-2-oxopentanoate + L-Glutamate (R01090, EC 2.6.1.42). Catalysed by branched-chain amino acid aminotransferase: EW15_1021, EW15_2252.
* Enzyme N6-(dihydrolipoyl)lysine => Enzyme N6-(lipoyl)lysine. Enzyme N6-(dihydrolipoyl)lysine + NAD+ <=> Enzyme N6-(lipoyl)lysine + NADH + H+ (R07618, EC 1.8.1.4). Catalysed by dihydrolipoyl dehydrogenase: EW15_1775.
* (S)-Methylmalonate semialdehyde => Methylmalonate. (S)-Methylmalonate semialdehyde + NAD+ + H2O <=> Methylmalonate + NADH + H+ (R03869, EC 1.2.1.3). Catalysed by aldehyde dehydrogenase (NAD+): EW15_0440.
* L-Valine <=> 3-Methyl-2-oxobutanoic acid. L-Valine + 2-Oxoglutarate <=> 3-Methyl-2-oxobutanoic acid + L-Glutamate (R01214, EC 2.6.1.42). Catalysed by branched-chain amino acid aminotransferase: EW15_1021, EW15_2252.
* L-Isoleucine <=> (S)-3-Methyl-2-oxopentanoic acid. L-Isoleucine + 2-Oxoglutarate <=> (S)-3-Methyl-2-oxopentanoic acid + L-Glutamate (R02199, EC 2.6.1.42). Catalysed by branched-chain amino acid aminotransferase: EW15_1021, EW15_2252.
